One subsystem of KBase model GCF_000022145.1, a genome-scale metabolic model of Anaeromyxobacter dehalogenans 2CP-1: 7 reactions and 8 genes.
The model file names no subsystems; reactions are grouped by the subsystem or pathway that their identifiers have in BiGG, VMH, KEGG or MetaCyc, so a group may be only a fragment of its pathway.

1. dTTP:alpha-D-glucose-1-phosphate thymidylyltransferase, EC 2.7.7.24
   Glucose-1-phosphate + TTP ⇌ PPi + dTDPglucose  (cytosol)
   Genes: A2CP1_RS04600 and A2CP1_RS22345

2. dTDPglucose 4,6-hydro-lyase, EC 4.2.1.46
   dTDPglucose → H2O + dTDP-4-oxo-6-deoxy-D-glucose  (cytosol)
   Genes: A2CP1_RS22335

3. dTDP-4-dehydro-6-deoxy-D-glucose 3,5-epimerase, EC 5.1.3.13
   dTDP-4-oxo-6-deoxy-D-glucose ⇌ dTDP-4-oxo-L-rhamnose  (cytosol)
   Genes: A2CP1_RS22340

4. dTDP-6-deoxy-L-mannose:NADP+ 4-oxidoreductase, EC 1.1.1.133
   NADP + dTDP-rhamnose ⇌ NADPH + H+ + dTDP-4-oxo-L-rhamnose  (cytosol)
   Genes: A2CP1_RS22350

5. 1D-myo-Inositol 3-phosphate phosphohydrolase, EC 3.1.3.25
   H2O + Inositol 3-phosphate → Phosphate + L-Inositol  (cytosol)
   Genes: A2CP1_RS17820

6. myo-Inositol:NAD+ 2-oxidoreductase, EC 1.1.1.18
   NAD + L-Inositol ⇌ NADH + H+ + 2-Inosose  (cytosol)
   Genes: A2CP1_RS14875

7. ATP:D-glucose 6-phosphotransferase, EC 2.7.1.1, 2.7.1.2
   ATP + D-Glucose ⇌ ADP + H+ + D-glucose-6-phosphate  (cytosol)
   Genes: A2CP1_RS00900

Genes: A2CP1_RS22340, A2CP1_RS22335, A2CP1_RS14875, A2CP1_RS04600, A2CP1_RS22345, A2CP1_RS17820, A2CP1_RS00900, A2CP1_RS22350

Subsystem: Streptomycin biosynthesis